Inositol phosphate metabolism - Corynebacterium diphtheriae INCA 402
KEGG pathway cdh00562
Organism: Corynebacterium diphtheriae INCA 402 (Prokaryotes > Bacteria > Actinomycetota > Corynebacterium)
Derived from the reference map by orthology, which does not show that the pathway is active here.
Class: Metabolism > Carbohydrate metabolism

Reactions:
1D-myo-Inositol 3-phosphate => myo-Inositol. 1D-myo-Inositol 3-phosphate + H2O <=> myo-Inositol + Orthophosphate (R01187, EC 3.1.3.25). Catalysed by myo-inositol-1(or 4)-monophosphatase: suhB (CDB402_1314), impA (CDB402_1464).
Inositol 1-phosphate => myo-Inositol. Inositol 1-phosphate + H2O <=> myo-Inositol + Orthophosphate (R01185, EC 3.1.3.25). Catalysed by myo-inositol-1(or 4)-monophosphatase: suhB, impA.
Glycerone phosphate => D-Glyceraldehyde 3-phosphate. D-Glyceraldehyde 3-phosphate <=> Glycerone phosphate (R01015, EC 5.3.1.1). Catalysed by triosephosphate isomerase (TIM): tpi (CDB402_1212).
1D-myo-Inositol 3-phosphate => 1-Phosphatidyl-1D-myo-inositol 3-phosphate. 1D-myo-Inositol 3-phosphate + CDP-diacylglycerol <=> 1-Phosphatidyl-1D-myo-inositol 3-phosphate + CMP (R13328, EC 2.7.8.-). Catalysed by phosphatidylinositol phosphate synthase: pgsA1 (CDB402_1297).
myo-Inositol 4-phosphate => myo-Inositol. myo-Inositol 4-phosphate + H2O <=> myo-Inositol + Orthophosphate (R01186, EC 3.1.3.25). Catalysed by myo-inositol-1(or 4)-monophosphatase: suhB, impA.
D-Glucose 6-phosphate <=> 1D-myo-Inositol 3-phosphate (R07324, EC 5.5.1.4). Catalysed by myo-inositol-1-phosphate synthase: CDB402_0078.
